AGORA2 Acinetobacter baumannii NIPH 329: Glycine, serine, alanine, and threonine metabolism
Organism: Acinetobacter baumannii NIPH 329
22 reactions and 26 genes.

- ammonioacetone + H2O + O2 → Hydrogen peroxide + methylglyoxal + Ammonium in the cytosol. Aminoacetone:Oxygen Oxidoreductase (Deaminating) (Flavin-Containing) (EC 1.4.3.21, 1.4.3.4, 1.4.3.6), encoded by F919_RS12305.
- L-aspartate + ATP → 4-Phospho-L-aspartate + ADP in the cytosol. aspartate kinase, irreversible, encoded by 1217632.3.2423.peg.
- L-Aspartate 4-semialdehyde + NADP+ + phosphate ⇌ 4-Phospho-L-aspartate + H+ + NADPH in the cytosol. aspartate-semialdehyde dehydrogenase (EC 1.2.1.11), encoded by 1217632.3.3160_2.peg.
- Choline + NAD+ → betaine aldehyde + H+ + NADH in the cytosol. choline dehydrogenase (EC 1.1.1.-, 1.1.1.1), encoded by F919_RS17680.
- betaine aldehyde + H2O + NAD+ → glycine betaine + 2 H+ + NADH in the cytosol. betaine-aldehyde dehydrogenase (EC 1.2.1.8), encoded by F919_RS17675.
- betaine aldehyde + H2O + NADP+ → glycine betaine + 2 H+ + NADPH in the cytosol. betaine-aldehyde dehydrogenase (EC 1.2.1.8), encoded by F919_RS17675.
- O2 + D-proline → 1-pyrroline-2-carboxylate + Hydrogen peroxide + H+ in the cytosol. pro-D[c]:oxygen oxidoreductase (deaminating) (EC 1.4.3.3), encoded by F919_RS15425.
- H+ + 3-hydroxypyruvate + NADH ⇌ D-glycerate + NAD+ in the cytosol. glycerate dehydrogenase (EC 1.1.1.29), encoded by F919_RS09965.
- H+ + 3-hydroxypyruvate + NADPH ⇌ D-glycerate + NADP+ in the cytosol. Glycerate dehydrogenase (NADP) (EC 1.1.1.79, 1.1.1.81), encoded by F919_RS09965.
- L-homoserine + NAD+ ⇌ L-Aspartate 4-semialdehyde + H+ + NADH in the cytosol. homoserine dehydrogenase (NADH) (EC 1.1.1.3), encoded by 1217632.3.1826.peg or 1217632.3.3338.peg.
- L-homoserine + NADP+ ⇌ L-Aspartate 4-semialdehyde + H+ + NADPH in the cytosol. homoserine dehydrogenase (NADPH) (EC 1.1.1.3), encoded by 1217632.3.1826.peg or 1217632.3.3338.peg.
- ATP + L-homoserine → ADP + H+ + O-phosphonato-L-homoserine(2-) in the cytosol. homoserine kinase (EC 2.7.1.39), encoded by 1217632.3.243_6.peg.
- H2O + O-phosphonato-L-homoserine(2-) → phosphate + L-threonine in the cytosol. Threonine Synthase (EC 4.2.3.1), encoded by 1217632.3.3339.peg.
- L-threonine → 2-Oxobutanoate + Ammonium in the cytosol. L-Threonine Deaminase (EC 4.3.1.19), encoded by 1217632.3.1543_1.peg or 1217632.3.649_1.peg or 1217632.3.996_2.peg.
- 3-Phospho-D-glycerate + NAD+ ⇌ 3-phosphonatooxypyruvate(3-) + H+ + NADH in the cytosol. 3-Phospho-D-glycerateNAD+ 2-oxidoreductase (EC 1.1.1.95), encoded by F919_RS05935.
- 3-phosphonatooxypyruvate(3-) + L-glutamate → 2-Oxoglutarate + O-Phospho-L-serine in the cytosol. Phosphoserine Transaminase (EC 2.6.1.52), encoded by 1217632.3.826_2.peg.
- H2O + O-Phospho-L-serine → phosphate + L-serine in the cytosol. Phosphoserine Phosphatase (L-Serine) (EC 3.1.3.3), encoded by 1217632.3.3177_4.peg or 1217632.3.444_4.peg or 1217632.3.667_4.peg or 1217632.3.913_4.peg or 1217632.3.95_4.peg.
- L-serine + 5,6,7,8-Tetrahydrofolate ⇌ Glycine + H2O + 5,10-Methylenetetrahydrofolate in the cytosol. Glycine Hydroxymethyltransferase, Reversible (EC 2.1.2.1), encoded by 1217632.3.1079.peg.
- Glycine + H+ + Lipoylprotein → S-Aminomethyldihydrolipoylprotein + CO2 in the cytosol. glycine-cleavage complex (EC 1.4.4.2), encoded by F919_RS08005.
- S-Aminomethyldihydrolipoylprotein + 5,6,7,8-Tetrahydrofolate → Dihydrolipolprotein + 5,10-Methylenetetrahydrofolate + Ammonium in the cytosol. glycine cleavage complex (EC 2.1.2.10), encoded by unknown gene and F919_RS14195.
- Dihydrolipolprotein + NAD+ → H+ + Lipoylprotein + NADH in the cytosol. glycine-cleavage complex (EC 1.8.1.4), encoded by F919_RS06825 or (F919_RS14195 and F919_RS08005) or (unknown gene and F919_RS14195 and unknown gene).
- D-serine → Ammonium + Pyruvate in the cytosol. d_Serine deaminase (EC 4.3.1.18), encoded by F919_RS17450.

Genes: F919_RS12305, 1217632.3.3160_2.peg, 1217632.3.2423.peg, F919_RS17675, F919_RS17680, F919_RS15425, F919_RS08005, F919_RS14195, F919_RS06825, 1217632.3.1079.peg, F919_RS09965, 1217632.3.1826.peg, 1217632.3.3338.peg, 1217632.3.243_6.peg, F919_RS05935, 1217632.3.826_2.peg, 1217632.3.3177_4.peg, 1217632.3.444_4.peg, 1217632.3.667_4.peg, 1217632.3.913_4.peg, 1217632.3.95_4.peg, F919_RS17450, 1217632.3.1543_1.peg, 1217632.3.649_1.peg, 1217632.3.996_2.peg, 1217632.3.3339.peg